One subsystem of Path2Models BMID000000142236, a genome-scale metabolic model of Listeria monocytogenes serotype 7 str. SLCC2482: 7 reactions and 6 genes.
The model assigns no subsystems; reactions are grouped by the KEGG pathway of their KEGG reaction, so a group may be only a fragment of its pathway. Arrows are two-way because the pipeline did not curate directions.

1. L-Phenylalanine:2-oxoglutarate aminotransferase, EC 2.6.1.1, 2.6.1.24, 2.6.1.42, 2.6.1.5, 2.6.1.57, 2.6.1.58, 2.6.1.60, 2.6.1.7, 2.6.1.9
   2-oxoglutarate + L-phenylalanine <-> keto-phenylpyruvate + L-glutamate  (intracellular)
   Genes: LMOSLCC2482_1986 or LMOSLCC2482_1958

2. D-Phenylalanine:2-oxoglutarate aminotransferase, EC 2.6.1.21
   2-oxoglutarate + D-phenylalanine zwitterion <-> keto-phenylpyruvate + D-glutamate  (intracellular)
   Genes: LMOSLCC2482_1680

3. L-phenylalanine:NAD+ oxidoreductase (deaminating), EC 1.4.1.20, 1.4.1.9
   H2O + NAD(+) + L-phenylalanine <-> H(+) + NADH(2-) + NH4(+) + keto-phenylpyruvate  (intracellular)
   Genes: LMOSLCC2482_1958 or LMOSLCC2482_1986

4. acetaldehyde:NAD+ oxidoreductase (CoA-acetylating), EC 1.2.1.10
   H(+) + NADH(2-) + acetyl-CoA(4-) <-> CoA + acetaldehyde + NAD(+)  (intracellular)
   Genes: LMOSLCC2482_1695

5. 2-phenylacetamide amidohydrolase, EC 3.5.1.4
   H(+) + H2O + 2-phenylacetamide <-> H(+) + NH4(+) + phenylacetate  (intracellular)
   Genes: LMOSLCC2482_0890 or LMOSLCC2482_2615

6. L-Phenylalanine:oxygen oxidoreductase (deaminating), EC 1.4.3.2
   H2O + dioxygen + L-phenylalanine <-> NH4(+) + keto-phenylpyruvate + hydrogen peroxide  (intracellular)
   Genes: LMOSLCC2482_1958 or LMOSLCC2482_1986

7. L-phenylalanine:pyruvate aminotransferase, EC 2.6.1.58
   pyruvate + L-phenylalanine <-> keto-phenylpyruvate + L-alanine zwitterion  (intracellular)
   Genes: LMOSLCC2482_1958 or LMOSLCC2482_1986

Genes: LMOSLCC2482_1986, LMOSLCC2482_1958, LMOSLCC2482_1680, LMOSLCC2482_0890, LMOSLCC2482_2615, LMOSLCC2482_1695

Subsystem: Phenylalanine metabolism